One subsystem of AGORA2 Bacteroides sp 2 1 7, a genome-scale metabolic model of Bacteroides sp 2 1 7, version 2.01: 17 reactions and 11 genes.

reaction | equation | compartment | EC | gene rule | PMID
8-amino-7-oxononanoate synthase | L-alanine + H+ + Pimeloyl-CoA <-> 8-Amino-7-oxononanoate + CO2 + CoA | cytosol | 2.3.1.47 | - | -
adenosylmethionine-8-amino-7-oxononanoate transaminase | 8-Amino-7-oxononanoate + S-Adenosyl-L-methionine <-> S-Adenosyl-4-methylthio-2-oxobutanoate + 7,8-Diaminononanoate | cytosol | 2.6.1.62 | 457388.5.1988.peg | -
dethiobiotin synthase | ATP + CO2 + 7,8-Diaminononanoate -> ADP + Dethiobiotin + 3 H+ + phosphate | cytosol | 6.3.3.3 | 457388.5.1992.peg | -
Biotin synthase | S-Adenosyl-L-methionine + Dethiobiotin + Sulfur -> Biotin + 5-Deoxyadenosine + H+ + L-methionine | cytosol | 2.8.1.6 | 457388.5.1987.peg | -
8-amino-7-oxononanoate synthase (pimeloyl-ACP) | L-alanine + H+ + Pimeloyl-ACP <-> 8-Amino-7-oxononanoate + acyl carrier protein + CO2 | cytosol | 2.3.1.47 | 457388.5.peg.1951 or 457388.5.peg.1989 | -
biotin-[acetyl-CoA-carboxylase] ligase, irreversible | Biotinyl-5-AMP + Diphosphate -> ATP + Biotin + H+ | cytosol | 6.2.1.11, 6.3.4.9, 6.3.4.10, 6.3.4.11, 6.3.4.15 | 457388.5.peg.3406 | -
biotin-carboxyl-carrier-protein:carbon-dioxide ligase (ADP-forming) | Holocarboxylase (biotin covalent bound to Lys residue of apoC) + ATP + Bicarbonate -> ADP + Carboxybiotin-carboxyl-carrier protein + H+ + phosphate | cytosol | - | (457388.5.peg.149 and 457388.5.peg.150 and 457388.5.peg.3406) or (457388.5.peg.3406 and 457388.5.peg.4155 and 457388.5.peg.4156) | -
Malonyl-CoA methyltransferase BioC | S-Adenosyl-L-methionine + Malonyl-CoA -> S-Adenosyl-L-homocysteine + Malonyl-CoA methyl ester | cytosol | 2.1.1.197 | - | -
Malonyl-CoA condensation catalyzed by FabH | H+ + Malonyl-[acyl-carrier protein] + Malonyl-CoA methyl ester -> 3-ketoglutaryl-ACP methyl ester + CO2 + CoA | cytosol | - | - | -
3-ketoacyl-ACP-reductase (FabG) | 3-ketoglutaryl-ACP methyl ester + H+ + NADPH -> 3-hydroxyglutaryl-ACP methyl ester + NADP+ | cytosol | - | - | -
3-hydroxyacyl-ACP-dehydratase (FabZ) | 3-hydroxyglutaryl-ACP methyl ester -> Enoylglutaryl-ACP methyl ester + H2O | cytosol | - | - | -
Enoyl-ACP-reductase (FabI) | Enoylglutaryl-ACP methyl ester + H+ + NADPH -> Glutaryl-ACP methyl ester + NADP+ | cytosol | - | - | -
Glutaryl-ACP condensation catalyzed by FabB or FabF | Glutaryl-ACP methyl ester + H+ + Malonyl-[acyl-carrier protein] -> 3-ketopimeloyl-ACP methyl ester + acyl carrier protein + CO2 | cytosol | - | - | -
3-ketoacyl-ACP-reductase (FabG) | 3-ketopimeloyl-ACP methyl ester + H+ + NADPH -> 3-hydroxypimeloyl-ACP methyl ester + NADP+ | cytosol | - | - | -
3-hydroxyacyl-ACP-dehydratase (FabZ) | 3-hydroxypimeloyl-ACP methyl ester -> Enoylpimeloyl-ACP methyl ester + H2O | cytosol | - | - | -
Enoyl-ACP-reductase (FabI) | Enoylpimeloyl-ACP methyl ester + H+ + NADPH -> NADP+ + Pimeloyl-ACP methyl ester | cytosol | - | - | -
Cleavage of ester from pimeloyl-ACP methyl ester (BioH) | H2O + Pimeloyl-ACP methyl ester -> H+ + methanol + Pimeloyl-ACP | cytosol | 3.1.1.85 | 457388.5.1990_7.peg | -

Subsystem: Biotin metabolism